Cardiolipin Biosynthesis CL(i-15:0/i-16:0/17:0/20:0) (PW545250)

Organism: Mus musculus
Category: Metabolic
Propagated by homology from PW465140

Reactions among these elements:
1. Dihydroxyacetone phosphate + NADH => Glycerol 3-phosphate + NAD; enzyme: Glycerol-3-phosphate dehydrogenase [NAD(+)], cytoplasmic (Gpd1)
2. Isopentadecanoyl-CoA + Glycerol 3-phosphate => Coenzyme A + LysoPA(i-15:0/0:0); enzyme: Glycerol-3-phosphate acyltransferase

Proteins:
Glycerol-3-phosphate dehydrogenase [NAD(+)], cytoplasmic (Gpd1, P13707); Glycerol-3-phosphate dehydrogenase [NAD(+)], cytoplasmic (Gpd1, Q5DTS5); 1-Acyl-sn-glycerol-3-phosphate acyltransferase epsilon (Agpat5, Q9D1E8); 1-acyl-sn-glycerol-3-phosphate acyltransferase epsilon (Agpat5, Q8CGN6); Phosphatidate cytidylyltransferase 2 (Cds2, Q99L43); Phosphatidate cytidylyltransferase 2 (Cds2, Q6NSU1); CDP-diacylglycerol--glycerol-3-phosphate 3-phosphatidyltransferase, mitochondrial (Pgs1, Q8BHF7); CDP-diacylglycerol--glycerol-3-phosphate 3-phosphatidyltransferase, mitochondrial (Pgs1, Q8R4R7); Phosphatidylglycerophosphatase and protein-tyrosine phosphatase 1 (Ptpmt1, Q66GT5); Phosphatidylglycerophosphatase and protein-tyrosine phosphatase 1 (Ptpmt1, Q9D622); Glycerol-3-phosphate acyltransferase; Cardiolipin synthase

Genes in the diagram:
Gpam, Crls1

Metabolites:
CDP-DG(i-15:0/i-16:0); Coenzyme A; Cytidine monophosphate; Cytidine triphosphate; Dihydroxyacetone phosphate; Glycerol 3-phosphate; Hydrogen Ion; Isohexadecanoyl-CoA; Isopentadecanoyl-CoA; LysoPA(i-15:0/0:0); NAD; NADH; PG(16:0/16:0); Phosphate; Pyrophosphate; Water

Summary:
Cardiolipin (CL) is an important component of the inner mitochondrial membrane where it constitutes about 20% of the total lipid composition. It is essential for the optimal function of numerous enzymes that are involved in mitochondrial energy metabolism (Wikipedia). Cardiolipin biosynthesis occurs mainly in the mitochondria, but there also exists an alternative synthesis route for CDP-diacylglycerol that takes place in the endoplasmic reticulum. This second route may supplement this pathway. All membrane-localized enzymes are coloured dark green in the image. First, dihydroxyacetone phosphate (or glycerone phosphate) from glycolysis is used by the cytosolic enzyme glycerol-3-phosphate dehydrogenase [NAD(+)] to synthesize sn-glycerol 3-phosphate. Second, the mitochondrial outer membrane enzyme glycerol-3-phosphate acyltransferase esterifies an acyl-group to the sn-1 position of sn-glycerol 3-phosphate to form 1-acyl-sn-glycerol 3-phosphate (lysophosphatidic acid or LPA). Third, the enzyme 1-acyl-sn-glycerol-3-phosphate acyltransferase converts LPA into phosphatidic acid (PA or 1,2-diacyl-sn-glycerol 3-phosphate) by esterifying an acyl-group to the sn-2 position of the glycerol backbone. PA is then transferred to the inner mitochondrial membrane to continue cardiolipin synthesis. Fourth, magnesium-dependent phosphatidate cytidylyltransferase catalyzes the conversion of PA into CDP-diacylglycerol. Fifth, CDP-diacylglycerol--glycerol-3-phosphate 3-phosphatidyltransferase synthesizes phosphatidylglycerophosphate (PGP). Sixth, phosphatidylglycerophosphatase and protein-tyrosine phosphatase dephosphorylates PGP to form phosphatidylglycerol (PG). Last, cardiolipin synthase catalyzes the synthesis of cardiolipin by transferring a phosphatidyl group from a second CDP-diacylglycerol to PG. It requires a divalent metal cation cofactor.